Exchange/demand reaction in Streptococcus constellatus subsp. constellatus SK53
Subsystem of AGORA 1.03 Streptococcus constellatus subsp. constellatus SK53, a genome-scale metabolic model of Streptococcus constellatus subsp. constellatus SK53. It holds 141 reactions and 114 genes.

1. Demand for ATP, Cytosolic
   ATP + H2O → ADP + H+ + phosphate  (cytosol)
   Genes: g.24158.CDS.369

2. DNA replication
   → DNA replication  (cytosol)
   Genes: g.24158.CDS.341 and g.24158.CDS.708 and unknown gene and g.24158.CDS.472 and g.24158.CDS.1618 and g.24158.CDS.1023 and g.24158.CDS.777 and g.24158.CDS.1717 and g.24158.CDS.126 and g.24158.CDS.303 and g.24158.CDS.684 and g.24158.CDS.299 and g.24158.CDS.1644 and g.24158.CDS.1110 and (g.24158.CDS.1005 or g.24158.CDS.1642) and g.24158.CDS.1761 and g.24158.CDS.0 and g.24158.CDS.462 and g.24158.CDS.627 and g.24158.CDS.283 and g.24158.CDS.1468 and g.24158.CDS.65 and g.24158.CDS.839

3. Protein biosynthesis
   → Protein biosynthesis  (cytosol)
   Genes: g.24158.CDS.1090 and g.24158.CDS.558 and g.24158.CDS.1610 and g.24158.CDS.1020 and g.24158.CDS.1131 and g.24158.CDS.1383 and g.24158.CDS.1674 and g.24158.CDS.158 and g.24158.CDS.1263 and g.24158.CDS.968 and g.24158.CDS.351 and g.24158.CDS.1716 and (g.24158.CDS.1552 or g.24158.CDS.417) and g.24158.CDS.1683 and g.24158.CDS.1359 and g.24158.CDS.1017 and g.24158.CDS.946 and g.24158.CDS.390 and g.24158.CDS.1565 and g.24158.CDS.1754 and g.24158.CDS.667 and g.24158.CDS.1188 and g.24158.CDS.1675 and g.24158.CDS.1777 and g.24158.CDS.1437 and unknown gene and g.24158.CDS.1518 and g.24158.CDS.1214 and g.24158.CDS.1476 and g.24158.CDS.77 and g.24158.CDS.297 and g.24158.CDS.630 and g.24158.CDS.984 and g.24158.CDS.128 and g.24158.CDS.1723 and g.24158.CDS.232 and g.24158.CDS.1807 and g.24158.CDS.1321 and g.24158.CDS.1109 and g.24158.CDS.200 and g.24158.CDS.328 and g.24158.CDS.473 and g.24158.CDS.563 and g.24158.CDS.913 and g.24158.CDS.1290 and g.24158.CDS.1179 and g.24158.CDS.1589 and unknown gene and g.24158.CDS.878 and g.24158.CDS.1658 and g.24158.CDS.1353 and g.24158.CDS.1441 and g.24158.CDS.847 and g.24158.CDS.1204 and g.24158.CDS.1124 and g.24158.CDS.598 and g.24158.CDS.235 and g.24158.CDS.655 and g.24158.CDS.1645 and g.24158.CDS.1438 and g.24158.CDS.1631 and unknown gene and g.24158.CDS.1142 and g.24158.CDS.723 and g.24158.CDS.1130 and g.24158.CDS.1095 and g.24158.CDS.1499 and g.24158.CDS.1152 and g.24158.CDS.237 and g.24158.CDS.1330 and g.24158.CDS.1246 and g.24158.CDS.1238 and g.24158.CDS.392 and g.24158.CDS.1025 and g.24158.CDS.1101 and g.24158.CDS.1791 and g.24158.CDS.10

4. RNA transcription
   → RNA transcription  (cytosol)
   Genes: g.24158.CDS.1148 and g.24158.CDS.560 and g.24158.CDS.344 and g.24158.CDS.1230 and g.24158.CDS.169 and g.24158.CDS.1425 and (g.24158.CDS.1753 or g.24158.CDS.1147) and g.24158.CDS.1666 and g.24158.CDS.903 and (g.24158.CDS.1475 or g.24158.CDS.1305) and g.24158.CDS.1592 and g.24158.CDS.424 and g.24158.CDS.397

Boundary reactions, cytosol, leaves the system: 2-(Hydroxymethyl)phenol; 5-Methylthio-D-ribose; Hydroquinone; L-homocysteine.

Boundary reactions, cytosol, both ways: 4,5-dihydroxy-2,3-pentanedione; Produced biomass; Peptidoglycan polymer (n-1 subunits).

Boundary reactions, extracellular space, both ways: meso-2,6-Diaminoheptanedioate; 2-Demethylmenaquinone 8; 2-Oxobutanoate; L-dopa; 3-methyl-2-oxopentanoate; 4-hydroxybenzoate; 5-hydroxy-L-tryptophan; acetate; acetaldehyde; N-acetyl-D-glucosamine; Adenine; L-alanine; L-alanyl-L-aspartate; L-alanyl-L-glutamine; L-alanyl-L-glutamate; L-alanylglycine; L-alanyl-L-histidine; L-alanyl-L-leucine; L-alanyl-L-threonine; L-arabinose; Arbutin; L-argininium(1+); L-asparagine; L-aspartate(1-); Biotin; calcium(2+); Cadmium; cellobiose; L-cysteinylglycine; Chloride; carbon dioxide; Co2+; cytosine; Cu2+; L-cysteine; Cytidine; 2-deoxyadenosine; Deoxycytidine; Deoxyguanosine; dopaminium(1+); ethanol; Fe2+; Fe3+; Folate; Formate; D-Fructose; galactitol; D-Glucosamine; glycolaldehyde; D-glucose; L-glutamine; L-glutamate(1-); Glycine; Glycyl-L-asparagine; Glycyl-L-aspartate; glycine betaine; Glycerol; Gly-Cys; Glycyl-L-glutamine; Glycyl-L-glutamate; Glycylleucine; Glycyl-L-methionine; Glycylphenylalanine; Glycylproline; Glycyl-L-tyrosine; Guanine; proton; Water; Hg2+; L-histidine; histamium; L-isoleucine; potassium; (S)-lactate; L-leucine; L-lysinium(1+); Maltose; Maltohexaose; maltotriose; D-Mannose; D-Methionine; L-methionine; L-methionyl-L-alanine; L-methionine-R-sulfoxide; L-Methionine Sulfoxide; magnesium; Mn2+; D-Mannitol; Menaquinone 8; Sodium; Nicotinate; Ammonium; Nitrite; Nitrate; O2; Ornithine; Lead; L-phenylalanine; Protoheme; hydrogenphosphate; (R)-Pantothenate; propionate; L-proline; Putrescine; Pyridoxamine; Pyridoxal; Pyridoxine; Ubiquinone-8; Riboflavin; Salicin; D-glucitol; L-serine; Siroheme; sulfate; Spermidine; serotonin(1+); Succinate; Sucrose; Thiamin; L-threonine; Thymidine; Trehalose; L-tryptophan; tryptaminium; tyraminium; L-tyrosine; uracil; Uridine; L-valine; Zinc.

Genes: g.24158.CDS.369, g.24158.CDS.341, g.24158.CDS.708, g.24158.CDS.472, g.24158.CDS.1618, g.24158.CDS.1023, g.24158.CDS.777, g.24158.CDS.1717, g.24158.CDS.126, g.24158.CDS.303, g.24158.CDS.684, g.24158.CDS.299, g.24158.CDS.1644, g.24158.CDS.1110, g.24158.CDS.1005, g.24158.CDS.1642, g.24158.CDS.1761, g.24158.CDS.0, g.24158.CDS.462, g.24158.CDS.627, g.24158.CDS.283, g.24158.CDS.1468, g.24158.CDS.65, g.24158.CDS.839, g.24158.CDS.1090, g.24158.CDS.558, g.24158.CDS.1610, g.24158.CDS.1020, g.24158.CDS.1131, g.24158.CDS.1383, g.24158.CDS.1674, g.24158.CDS.158, g.24158.CDS.1263, g.24158.CDS.968, g.24158.CDS.351, g.24158.CDS.1716, g.24158.CDS.1552, g.24158.CDS.417, g.24158.CDS.1683, g.24158.CDS.1359, g.24158.CDS.1017, g.24158.CDS.946, g.24158.CDS.390, g.24158.CDS.1565, g.24158.CDS.1754, g.24158.CDS.667, g.24158.CDS.1188, g.24158.CDS.1675, g.24158.CDS.1777, g.24158.CDS.1437, g.24158.CDS.1518, g.24158.CDS.1214, g.24158.CDS.1476, g.24158.CDS.77, g.24158.CDS.297, g.24158.CDS.630, g.24158.CDS.984, g.24158.CDS.128, g.24158.CDS.1723, g.24158.CDS.232, g.24158.CDS.1807, g.24158.CDS.1321, g.24158.CDS.1109, g.24158.CDS.200, g.24158.CDS.328, g.24158.CDS.473, g.24158.CDS.563, g.24158.CDS.913, g.24158.CDS.1290, g.24158.CDS.1179, g.24158.CDS.1589, g.24158.CDS.878, g.24158.CDS.1658, g.24158.CDS.1353, g.24158.CDS.1441, g.24158.CDS.847, g.24158.CDS.1204, g.24158.CDS.1124, g.24158.CDS.598, g.24158.CDS.235, g.24158.CDS.655, g.24158.CDS.1645, g.24158.CDS.1438, g.24158.CDS.1631, g.24158.CDS.1142, g.24158.CDS.723, g.24158.CDS.1130, g.24158.CDS.1095, g.24158.CDS.1499, g.24158.CDS.1152, g.24158.CDS.237, g.24158.CDS.1330, g.24158.CDS.1246, g.24158.CDS.1238, g.24158.CDS.392, g.24158.CDS.1025, g.24158.CDS.1101, g.24158.CDS.1791, g.24158.CDS.10, g.24158.CDS.1148, g.24158.CDS.560, g.24158.CDS.344, g.24158.CDS.1230, g.24158.CDS.169, g.24158.CDS.1425, g.24158.CDS.1753, g.24158.CDS.1147, g.24158.CDS.1666, g.24158.CDS.903, g.24158.CDS.1475, g.24158.CDS.1305, g.24158.CDS.1592, g.24158.CDS.424, g.24158.CDS.397